Methionine Metabolism in [Clostridium] asparagiforme DSM 15981
Subsystem of Clostridium asparagiforme DSM 15981 (cgj-tang/MAMBO_MCMC_run), a genome-scale metabolic model of [Clostridium] asparagiforme DSM 15981. It holds 7 reactions and 7 genes.
The model file names no subsystems; reactions are grouped by the subsystem or pathway that their identifiers have in BiGG, VMH, KEGG or MetaCyc, so a group may be only a fragment of its pathway.

reaction | equation | compartment | EC | gene rule | PMID
AHSERL2: O-acetylhomoserine (thiol)-lyase | O-Acetyl-L-homoserine + Hydrogen sulfide => acetate + H+ + L-homocysteine | cytosol | 2.5.1.49 | 518636.5.peg.184 or 518636.5.peg.4369 | -
CYSTS: cystathionine beta-synthase | L-homocysteine + L-serine => L-cystathionine + H2O | cytosol | 4.2.1.22 | - | -
CYSTGL: cystathionine g-lyase | L-cystathionine + H2O => 2-Oxobutanoate + L-cysteine + Ammonium | cytosol | 4.4.1.1 | - | -
HSST: homoserine O-succinyltransferase | L-homoserine + Succinyl-CoA => CoA + O-Succinyl-L-homoserine | cytosol | 2.3.1.46 | 0000000.0.peg.4608 | -
SHSL2: O-succinylhomoserine lyase (H2S), irreversible | Hydrogen sulfide + O-Succinyl-L-homoserine => H+ + L-homocysteine + Succinate | cytosol | 4.2.99.9 | 0000000.0.peg.184 or 0000000.0.peg.4369 | -
METAT: methionine adenosyltransferase | ATP + H2O + L-methionine => S-Adenosyl-L-methionine + phosphate + Diphosphate | cytosol | 1.1.1.40 | 0000000.0.peg.151 | -
RHCCE: S-ribosylhomocysteine cleavage enzyme | S-Ribosyl-L-homocysteine => 4,5-dihydroxy-2,3-pentanedione + L-homocysteine | cytosol | 4.4.1.21 | 0000000.0.peg.5206 | -

Genes: 518636.5.peg.184, 518636.5.peg.4369, 0000000.0.peg.4608, 0000000.0.peg.151, 0000000.0.peg.5206, 0000000.0.peg.184, 0000000.0.peg.4369